Porphyrin metabolism in Homo sapiens
Subsystem of blankName (saracardoso/Metabolic_Models), a genome-scale metabolic model of Homo sapiens. It holds 18 reactions and 18 genes.

- 2-amino-3-oxoadipate + H+ → 5-aminolevulinate + CO2 in the mitochondria. MAR04657 (EC 2.3.1.37), encoded by ALAS1 or ALAS2 or CPNE7. PMID 7592562. Closed in the default model.
- 2 5-aminolevulinate → H+ + 2 H2O + porphobilinogen in the cytosol. MAR04744 (EC 4.2.1.24), encoded by ALAD. PMID 15144063, 2394940. Closed in the default model.
- H2O + 4 porphobilinogen → 4 H+ + hydroxymethylbilane + 4 NH3 in the cytosol. MAR04746 (EC 2.5.1.61), encoded by HMBS. PMID 1418238.
- hydroxymethylbilane → H2O + uroporphyrinogen III in the cytosol. MAR04748 (EC 4.2.1.75), encoded by UROS. PMID 3138984, 6466301, 7092213.
- 4 H+ + uroporphyrinogen III → 4 CO2 + coproporphyrinogen III in the cytosol. MAR04750 (EC 4.1.1.37), encoded by UROD.
- coproporphyrinogen III + 2 H+ + O2 → 2 CO2 + 2 H2O + protoporphyrinogen IX in the cytosol. MAR04752 (EC 1.3.3.3), encoded by CPOX. PMID 11248690, 16176984, 16239244.
- 3 O2 + protoporphyrinogen IX → 3 H2O2 + protoporphyrin in the cytosol. MAR04757 (EC 1.3.3.4), encoded by PPOX. Closed in the default model.
- coproporphyrin III + 6 H+ ⇌ coproporphyrinogen III in the cytosol. MAR04770, no gene assigned. PMID 11281297.
- 6 H+ + uroporphyrin I ⇌ uroporphyrinogen III in the cytosol. MAR04769, no gene assigned. PMID 11281297.
- H2O + uroporphyrinogen I ⇌ hydroxymethylbilane in the cytosol. MAR04771, no gene assigned.
- 3 O2 + protoporphyrinogen IX → 3 H2O2 + protoporphyrin in the mitochondria. MAR04755 (EC 1.3.3.4), encoded by PPOX. PMID 14535846, 16621625, 9578577. Closed in the default model.
- Fe2+ [mitochondria] + protoporphyrin [mitochondria] → 2 H+ [cytosol] + heme [mitochondria]. MAR04758 (EC 4.99.1.1), encoded by FECH. PMID 11175906, 11215517, 11853551, 11947230, 1624416, 182145, 2310748, 3196293, 3702737, 406931, 6425295, 7309736, 8818224, 9712849, 9808757. Closed in the default model.
- biliverdin + H+ + NADH → bilirubin + NAD+ in the cytosol. MAR04764 (EC 1.3.1.24), encoded by BLVRB or BLVRA.
- 4 H+ + uroporphyrinogen I → 4 CO2 + coproporphyrinogen I in the cytosol. MAR04772 (EC 4.1.1.37), encoded by UROD. PMID 17360334.
- coproporphyrin I + 6 H+ ⇌ coproporphyrinogen I in the cytosol. MAR04773, no gene assigned. PMID 11281297.
- biliverdin + H+ + NADPH → bilirubin + NADP+ in the cytosol. MAR08634 (EC 1.5.1.30, 1.3.1.24), encoded by BLVRB or BLVRA.
- 4 Fe2+ + 4 H+ + O2 → 4 Fe3+ + 2 H2O in the extracellular. MAR03991 (EC 1.16.3.1), encoded by CP or HPS3 or FXN or FTH1 or FTMT. PMID 16405854, 2154449, 9162052, 9722559.
- ascorbate + 2 Fe3+ → dehydroascorbic acid + 2 Fe2+ + 2 H+ in the extracellular. MAR06395 (EC 1.-.-.-), encoded by CYBRD1. Closed in the default model.

Genes: CP, HPS3, FXN, FTH1, FTMT, ALAS1, ALAS2, CPNE7, ALAD, HMBS, UROS, UROD, CPOX, PPOX, FECH, BLVRB, BLVRA, CYBRD1